One subsystem of modelColonErrors (franciscozorrilla/Chalmers-iGEM2018), a genome-scale metabolic model of an organism or community that the file does not name: 65 reactions.

- (alpha-D-mannosyl)7-beta-D-mannosyl-diacetylchitobiosyl-L-asparagine, isoform B (protein) [endoplasmic reticulum] → (alpha-D-mannosyl)7-beta-D-mannosyl-diacetylchitobiosyl-L-asparagine, isoform B (protein) [Golgi apparatus]. HMR_7300, no gene assigned.
- 7alpha,12alpha-dihydroxycholest-4-en-3-one [cytosol] ⇌ 7alpha,12alpha-dihydroxycholest-4-en-3-one [endoplasmic reticulum]. HMR_1593, no gene assigned.
- 3alpha,7alpha,12alpha-trihydroxy-5beta-cholestanate [cytosol] ⇌ 3alpha,7alpha,12alpha-trihydroxy-5beta-cholestanate [endoplasmic reticulum]. HMR_1619, no gene assigned.
- 3alpha,7alpha-dihydroxy-5beta-cholestanate [cytosol] ⇌ 3alpha,7alpha-dihydroxy-5beta-cholestanate [endoplasmic reticulum]. HMR_1695, no gene assigned.
- cholate [cytosol] ⇌ cholate [endoplasmic reticulum]. HMR_1850, no gene assigned.
- chenodiol [cytosol] ⇌ chenodiol [endoplasmic reticulum]. HMR_1854, no gene assigned.
- (alpha-D-mannosyl)8-beta-D-mannosyl-diacetylchitobiosyl-L-asparagine (protein) [endoplasmic reticulum] → (alpha-D-mannosyl)8-beta-D-mannosyl-diacetylchitobiosyl-L-asparagine (protein) [Golgi apparatus]. HMR_7307, no gene assigned.
- 5beta-cholestan-3alpha,7alpha,12alpha-triol [cytosol] ⇌ 5beta-cholestan-3alpha,7alpha,12alpha-triol [endoplasmic reticulum]. HMR_1809, no gene assigned.
- PC-LD pool [cytosol] ⇌ PC-LD pool [endoplasmic reticulum]. HMR_0461, no gene assigned.
- PE-LD pool [cytosol] ⇌ PE-LD pool [endoplasmic reticulum]. HMR_0464, no gene assigned.
- TAG-LD pool [cytosol] ⇌ TAG-LD pool [endoplasmic reticulum]. HMR_0664, no gene assigned.
- ceramide pool [cytosol] ⇌ ceramide pool [endoplasmic reticulum]. HMR_0730, no gene assigned.
- GSH [cytosol] ⇌ GSH [endoplasmic reticulum]. HMR_1035, no gene assigned.
- 5-oxo-6-trans-LTB4 [cytosol] ⇌ 5-oxo-6-trans-LTB4 [endoplasmic reticulum]. HMR_1143, no gene assigned.
- 5-oxo-(6E)-12-epi-LTB4 [cytosol] ⇌ 5-oxo-(6E)-12-epi-LTB4 [endoplasmic reticulum]. HMR_1189, no gene assigned.
- 10,11-dihydro-LTB4-CoA [cytosol] → 10,11-dihydro-LTB4-CoA [endoplasmic reticulum]. HMR_1269, no gene assigned.
- 2 H+ [cytosol] + prostaglandin G1 [cytosol] ⇌ H2O [endoplasmic reticulum] + prostaglandin H1 [cytosol]. Prostaglandin-Endoperoxide Synthase (EC 1.14.99.1), no gene assigned.
- 7alpha-hydroxycholest-4-en-3-one [cytosol] ⇌ 7alpha-hydroxycholest-4-en-3-one [endoplasmic reticulum]. HMR_1672, no gene assigned.
- estrone-2,3-quinone [cytosol] ⇌ estrone-2,3-quinone [endoplasmic reticulum]. HMR_2066, no gene assigned.
- estrone-3,4-quinone [cytosol] ⇌ estrone-3,4-quinone [endoplasmic reticulum]. HMR_2081, no gene assigned.
- 17beta-estradiol-3,4-quinone [cytosol] ⇌ 17beta-estradiol-3,4-quinone [endoplasmic reticulum]. HMR_2092, no gene assigned.
- 17beta-estradiol-2,3-quinone [cytosol] ⇌ 17beta-estradiol-2,3-quinone [endoplasmic reticulum]. HMR_2103, no gene assigned.
- leukotriene B5 [cytosol] ⇌ leukotriene B5 [endoplasmic reticulum]. HMR_2554, no gene assigned.
- bilirubin [cytosol] ⇌ bilirubin [endoplasmic reticulum]. HMR_4765, no gene assigned.
- AMP [cytosol] + ATP [endoplasmic reticulum] ⇌ AMP [endoplasmic reticulum] + ATP [cytosol]. HMR_4846, no gene assigned.
- glucose-6-phosphate [cytosol] ⇌ glucose-6-phosphate [endoplasmic reticulum]. HMR_4856, no gene assigned.
- inositol [cytosol] → inositol [endoplasmic reticulum]. HMR_4860, no gene assigned.
- UDP-glucose [cytosol] ⇌ UDP-glucose [endoplasmic reticulum]. HMR_4878, no gene assigned.
- UDP-glucuronate [cytosol] + UMP [endoplasmic reticulum] ⇌ UDP-glucuronate [endoplasmic reticulum] + UMP [cytosol]. HMR_4880, no gene assigned.
- UDP-N-acetylglucosamine [cytosol] + UMP [endoplasmic reticulum] → UDP-N-acetylglucosamine [endoplasmic reticulum] + UMP [cytosol]. HMR_4881, no gene assigned.
- O2 [cytosol] ⇌ O2 [endoplasmic reticulum]. HMR_4894, no gene assigned.
- ADP [endoplasmic reticulum] + ATP [cytosol] → ADP [cytosol] + ATP [endoplasmic reticulum]. HMR_4906, no gene assigned.
- formate [cytosol] ⇌ formate [endoplasmic reticulum]. HMR_4942, no gene assigned.
- glucose [cytosol] ⇌ glucose [endoplasmic reticulum]. HMR_5027, no gene assigned.
- UDP-galactose [cytosol] + UMP [endoplasmic reticulum] → UDP-galactose [endoplasmic reticulum] + UMP [cytosol]. HMR 6385, no gene assigned.
- glucose-6-phosphate [cytosol] + Pi [endoplasmic reticulum] → glucose-6-phosphate [endoplasmic reticulum] + Pi [cytosol]. HMR_6386, no gene assigned.
- alpha-tocotrienol [cytosol] ⇌ alpha-tocotrienol [endoplasmic reticulum]. HMR_6425, no gene assigned.
- gamma-tocotrienol [cytosol] ⇌ gamma-tocotrienol [endoplasmic reticulum]. HMR_6440, no gene assigned.
- gamma-tocopherol [cytosol] ⇌ gamma-tocopherol [endoplasmic reticulum]. HMR_6463, no gene assigned.
- alpha-tocopherol [cytosol] ⇌ alpha-tocopherol [endoplasmic reticulum]. HMR_6475, no gene assigned.
- retinol [cytosol] ⇌ retinol [endoplasmic reticulum]. HMR 6629, no gene assigned.
- triiodothyronine [cytosol] ⇌ triiodothyronine [endoplasmic reticulum]. HMR_6797, no gene assigned.
- dolichol [cytosol] ⇌ dolichol [endoplasmic reticulum]. HMR_7262, no gene assigned.
- dolichyl-phosphate-D-mannose [cytosol] → dolichyl-phosphate-D-mannose [endoplasmic reticulum]. HMR_7272, no gene assigned.
- G00006 [cytosol] → G00006 [endoplasmic reticulum]. HMR_7273, no gene assigned.
- estradiol-17beta 3-glucuronide [cytosol] ⇌ estradiol-17beta 3-glucuronide [endoplasmic reticulum]. HMR_7649, no gene assigned.
- FADH2 [cytosol] → FADH2 [endoplasmic reticulum]. HMR_7789, no gene assigned.
- FAD [endoplasmic reticulum] → FAD [cytosol]. HMR_7791, no gene assigned.
- estrone 3-sulfate [cytosol] ⇌ estrone 3-sulfate [endoplasmic reticulum]. HMR 7944, no gene assigned.
- pregnenolone sulfate [cytosol] ⇌ pregnenolone sulfate [endoplasmic reticulum]. HMR 7947, no gene assigned.
- cholesterol-sulfate [cytosol] ⇌ cholesterol-sulfate [endoplasmic reticulum]. HMR 7949, no gene assigned.
- estrone-glucuronide [cytosol] ⇌ estrone-glucuronide [endoplasmic reticulum]. HMR_7963, no gene assigned.
- androsterone-glucuronide [cytosol] ⇌ androsterone-glucuronide [endoplasmic reticulum]. HMR_7966, no gene assigned.
- etiocholan-3alpha-ol-17-one 3-glucuronide [cytosol] ⇌ etiocholan-3alpha-ol-17-one 3-glucuronide [endoplasmic reticulum]. HMR_7981, no gene assigned.
- estriol [cytosol] ⇌ estriol [endoplasmic reticulum]. HMR_7983, no gene assigned.
- 16-glucuronide-estriol [cytosol] ⇌ 16-glucuronide-estriol [endoplasmic reticulum]. HMR_7985, no gene assigned.
- 5alpha-dihydrotestosterone-glucuronide [cytosol] ⇌ 5alpha-dihydrotestosterone-glucuronide [endoplasmic reticulum]. HMR_7989, no gene assigned.
- ebastine [cytosol] ⇌ ebastine [endoplasmic reticulum]. HMR_8058, no gene assigned.
- sphingosine-1-phosphate [cytosol] ⇌ sphingosine-1-phosphate [endoplasmic reticulum]. HMR_8234, no gene assigned.
- sphinganine-1-phosphate [cytosol] ⇌ sphinganine-1-phosphate [endoplasmic reticulum]. HMR_8239, no gene assigned.
- androsterone [cytosol] ⇌ androsterone [endoplasmic reticulum]. HMR_8594, no gene assigned.
- testosterone glucuronide [cytosol] ⇌ testosterone glucuronide [endoplasmic reticulum]. HMR_8851, no gene assigned.
- leukotriene A4 [cytosol] ⇌ leukotriene A4 [endoplasmic reticulum]. HMR_8914, no gene assigned.
- etiocholanolone [cytosol] ⇌ etiocholanolone [endoplasmic reticulum]. HMR 9177, no gene assigned.
- glycophosphatidylinositol-(GPI)-anchored-protein-precursor [endoplasmic reticulum] ⇌ glycophosphatidylinositol-(GPI)-anchored-protein-precursor [cytosol]. HMR_9732, no gene assigned.

Subsystem: Transport, endoplasmic reticular